# Cysteine and methionine metabolism - Thermococcus sp. 5-4
KEGG pathway thh00270
Organism: Thermococcus sp. 5-4 (Prokaryotes > Archaea > Methanobacteriota > Thermococcus)
Projected from a reference pathway through KEGG orthologs, so not all of it need apply to this organism.
Class: Metabolism > Amino acid metabolism

Methionine degradation (module M00035, partly present)
(1) L-Methionine => S-Adenosyl-L-methionine. Orthophosphate + Diphosphate + S-Adenosyl-L-methionine <=> ATP + L-Methionine + H2O (R00177, EC 2.5.1.6). Catalysed by S-adenosylmethionine synthetase: CDI07_03460.
(2) S-Adenosyl-L-methionine => S-Adenosyl-L-homocysteine. Reaction R04858. No gene is listed for this step.
(3) S-Adenosyl-L-homocysteine => L-Homocysteine. S-Adenosyl-L-homocysteine + H2O <=> Adenosine + L-Homocysteine (R00192, EC 3.13.2.1). Catalysed by adenosylhomocysteinase: CDI07_06550.
(4) L-Serine + L-Homocysteine => L-Cystathionine. Reaction R01290. No gene is listed for this step.

Further reactions
  S-Adenosyl-L-methionine => S-Adenosylmethioninamine. S-Adenosyl-L-methionine + H+ <=> S-Adenosylmethioninamine + CO2 (R00178, EC 4.1.1.50). Catalysed by S-adenosylmethionine decarboxylase: CDI07_09630.
  S-Adenosylmethioninamine => 5'-Methylthioadenosine. S-Adenosylmethioninamine + Putrescine <=> 5'-Methylthioadenosine + Spermidine (R01920, EC 2.5.1.16). Catalysed by spermidine synthase: CDI07_07090.
  5'-Methylthioadenosine => S-Methyl-5-thio-D-ribose 1-phosphate. 5'-Methylthioadenosine + Orthophosphate <=> Adenine + S-Methyl-5-thio-D-ribose 1-phosphate (R01402, EC 2.4.2.28). Catalysed by 5'-methylthioadenosine phosphorylase: CDI07_09075.
  S-Methyl-5-thio-D-ribose 1-phosphate <=> S-Methyl-5-thio-D-ribulose 1-phosphate (R04420, EC 5.3.1.23). Catalysed by methylthioribose-1-phosphate isomerase: CDI07_05305.
  L-Aspartate 4-semialdehyde <=> L-Homoserine. L-Homoserine + NAD+ <=> L-Aspartate 4-semialdehyde + NADH + H+ (R01773, EC 1.1.1.3). Catalysed by homoserine dehydrogenase: CDI07_00830.
  L-Aspartate 4-semialdehyde <=> L-Homoserine. L-Homoserine + NADP+ <=> L-Aspartate 4-semialdehyde + NADPH + H+ (R01775, EC 1.1.1.3). Catalysed by homoserine dehydrogenase: CDI07_00830.
  5'-Methylthioadenosine => 5'-S-Methyl-5'-thioinosine. 5'-Methylthioadenosine + H2O <=> 5'-S-Methyl-5'-thioinosine + Ammonia (R09660, EC 3.5.4.31). Catalysed by 5-methylthioadenosine/S-adenosylhomocysteine deaminase: CDI07_05460, CDI07_09080.
  S-Inosyl-L-homocysteine => S-Adenosyl-L-homocysteine. S-Adenosyl-L-homocysteine + H2O <=> S-Inosyl-L-homocysteine + Ammonia (R00193, EC 3.5.4.28). Catalysed by 5-methylthioadenosine/S-adenosylhomocysteine deaminase: CDI07_05460, CDI07_09080.
  3-Sulfino-L-alanine => 3-Sulfinylpyruvate. 3-Sulfino-L-alanine + 2-Oxoglutarate <=> 3-Sulfinylpyruvate + L-Glutamate (R02619, EC 2.6.1.1). Catalysed by aspartate aminotransferase: CDI07_06895.
  L-Cysteine <=> Mercaptopyruvate. L-Cysteine + 2-Oxoglutarate <=> Mercaptopyruvate + Glutamate (R00896, EC 2.6.1.1). Catalysed by aspartate aminotransferase: CDI07_06895.
  L-Cysteate <=> 3-Sulfopyruvate. L-Cysteate + 2-Oxoglutarate <=> 3-Sulfopyruvate + L-Glutamate (R02433, EC 2.6.1.1). Catalysed by aspartate aminotransferase: CDI07_06895.
  L-Serine => O-Phospho-L-serine. ADP + L-Serine <=> AMP + O-Phospho-L-serine (R12342, EC 2.7.1.226). Catalysed by L-serine kinase (ADP): CDI07_03730.
  O-Phospho-L-serine <=> 3-Phosphonooxypyruvate. O-Phospho-L-serine + 2-Oxoglutarate <=> 3-Phosphonooxypyruvate + L-Glutamate (R04173, EC 2.6.1.52). Catalysed by phosphoserine transaminase: CDI07_00975.
  3-Phosphonooxypyruvate <=> 3-Phospho-D-glycerate. 3-Phospho-D-glycerate + NAD+ <=> 3-Phosphonooxypyruvate + NADH + H+ (R01513, EC 1.1.1.95). Catalysed by D-3-phosphoglycerate dehydrogenase / 2-oxoglutarate reductase: CDI07_07465.
  1-Aminocyclopropane-1-carboxylate => 2-Oxobutanoate. 1-Aminocyclopropane-1-carboxylate + H2O <=> 2-Oxobutanoate + Ammonia (R00997, EC 3.5.99.7). Catalysed by 1-aminocyclopropane-1-carboxylate deaminase: CDI07_08100.

Other genes on the map
  CDI07_02205: ferredoxin
